One subsystem of Achromobacter xylosoxidans GCA_003503255.1 (cristalzucsd/Achromobacter_xylosoxidans), a genome-scale metabolic model of Achromobacter xylosoxidans: 6 reactions.
The model file names no subsystems; reactions are grouped by the subsystem or pathway that their identifiers have in BiGG, VMH, KEGG or MetaCyc, so a group may be only a fragment of its pathway.

Boundary reactions, cytoplasm, leaves the system: S-Adenosyl-4-methylthio-2-oxobutanoate; 5'-deoxyribose; Oxamate; Aminoacetaldehyde; P-Cresol; (2R,4S)-2-methyl-2,3,3,4-tetrahydroxytetrahydrofuran.

Subsystem: Intracellular demand